Path2Models BMID000000142701: Fructose and mannose metabolism
Organism: Listeria monocytogenes SLCC2376
20 reactions and 47 genes.
The model assigns no subsystems; reactions are grouped by the KEGG pathway of their KEGG reaction, so a group may be only a fragment of its pathway. Arrows are two-way because the pipeline did not curate directions.

reaction | equation | compartment | EC | gene rule | PMID
D-fructose-1,6-bisphosphate D-glyceraldehyde-3-phosphate-lyase (glycerone-phosphate-forming) | D-fructofuranose 1,6-bisphosphate(4-) ⇌ D-glyceraldehyde 3-phosphate + glycerone phosphate | intracellular | 4.1.2.13 | LMOSLCC2376_0340 or LMOSLCC2376_2088 or LMOSLCC2376_2089 or LMOSLCC2376_2449 | -
D-glyceraldehyde-3-phosphate aldose-ketose-isomerase | glycerone phosphate ⇌ D-glyceraldehyde 3-phosphate | intracellular | 5.3.1.1 | LMOSLCC2376_0326 or LMOSLCC2376_2349 | -
D-Fructose 1-phosphate D-glyceraldehyde-3-phosphate-lyase | D-glyceraldehyde + glycerone phosphate ⇌ D-fructofuranose 1-phosphate(2-) | intracellular | 4.1.2.13 | LMOSLCC2376_0340 or LMOSLCC2376_2088 or LMOSLCC2376_2089 or LMOSLCC2376_2449 | -
Protein-N(pai)-phosphohistidine:sugar N(pai)-phosphotransferase | 2 H(+) + Protein histidine + D-fructofuranose 1-phosphate(2-) ⇌ beta-D-fructofuranose + Protein N(pi)-phospho-L-histidine | intracellular | 2.7.1.69 | LMOSLCC2376_0338 or LMOSLCC2376_0339 or LMOSLCC2376_0393 or LMOSLCC2376_0395 or LMOSLCC2376_0419 or LMOSLCC2376_0421 or LMOSLCC2376_2090 or LMOSLCC2376_2092 or LMOSLCC2376_2230 or LMOSLCC2376_2627 | -
Protein-N(pai)-phosphohistidine:sugar N(pai)-phosphotransferase | 2 H(+) + Protein histidine + D-sorbitol-6-phosphate ⇌ D-mannitol + Protein N(pi)-phospho-L-histidine | intracellular | 2.7.1.69 | LMOSLCC2376_2697 or LMOSLCC2376_2699 | -
Protein-N(pai)-phosphohistidine:sugar N(pai)-phosphotransferase | 2 H(+) + D-mannopyranose 6-phosphate(2-) + Protein histidine ⇌ D-mannopyranose + Protein N(pi)-phospho-L-histidine | intracellular | 2.7.1.69 | LMOSLCC2376_0024 or LMOSLCC2376_0025 or LMOSLCC2376_0026 or LMOSLCC2376_0027 or LMOSLCC2376_0086 or LMOSLCC2376_0087 or LMOSLCC2376_0088 or LMOSLCC2376_0748 or LMOSLCC2376_0749 or LMOSLCC2376_0750 or LMOSLCC2376_0751 or LMOSLCC2376_1952 or LMOSLCC2376_1955 or LMOSLCC2376_1956 or LMOSLCC2376_1957 | -
Protein-N(pai)-phosphohistidine:sugar N(pai)-phosphotransferase | 2 H(+) + D-glucitol 6-phosphate + Protein histidine ⇌ D-glucitol + Protein N(pi)-phospho-L-histidine | intracellular | 2.7.1.69 | LMOSLCC2376_0521 or LMOSLCC2376_0522 or LMOSLCC2376_0523 | -
D-Glucitol:NAD+ 2-oxidoreductase | H(+) + NADH(2-) + beta-D-fructofuranose ⇌ D-glucitol + NAD(+) | intracellular | 1.1.1.12, 1.1.1.14, 1.1.1.15, 1.1.1.9 | LMOSLCC2376_0485 | -
ATP:D-mannose 6-phosphotransferase | H(+) + D-mannopyranose 6-phosphate(2-) + ADP ⇌ D-mannopyranose + ATP | intracellular | 2.7.1.1, 2.7.1.7 | LMOSLCC2376_0024 or LMOSLCC2376_0025 or LMOSLCC2376_0026 or LMOSLCC2376_0027 or LMOSLCC2376_0086 or LMOSLCC2376_0087 or LMOSLCC2376_0088 or LMOSLCC2376_0748 or LMOSLCC2376_0749 or LMOSLCC2376_0750 or LMOSLCC2376_0751 or LMOSLCC2376_1952 or LMOSLCC2376_1955 or LMOSLCC2376_1956 or LMOSLCC2376_1957 | -
ATP:D-fructose 6-phosphotransferase | H(+) + ADP + beta-D-fructofuranose 6-phosphate(2-) ⇌ beta-D-fructofuranose + ATP | intracellular | 2.7.1.1, 2.7.1.4 | LMOSLCC2376_0780 | -
ATP:D-fructose 1-phosphotransferase | H(+) + ADP + D-fructofuranose 1-phosphate(2-) ⇌ beta-D-fructofuranose + ATP | intracellular | 2.7.1.3 | LMOSLCC2376_0338 or LMOSLCC2376_0339 or LMOSLCC2376_0393 or LMOSLCC2376_0395 or LMOSLCC2376_0419 or LMOSLCC2376_0421 or LMOSLCC2376_2090 or LMOSLCC2376_2092 or LMOSLCC2376_2230 or LMOSLCC2376_2627 | -
ATP:D-fructose-1-phosphate 6-phosphotransferase | H(+) + D-fructofuranose 1,6-bisphosphate(4-) + ADP ⇌ ATP + D-fructofuranose 1-phosphate(2-) | intracellular | 2.7.1.56 | LMOSLCC2376_2051 or LMOSLCC2376_2231 | -
L-Rhamnulose-1-phosphate lactaldehyde-lyase | (S)-lactaldehyde + glycerone phosphate ⇌ L-rhamnulose 1-phosphate(2-) | intracellular | 4.1.2.19 | LMOSLCC2376_2745 | -
ATP:L-rhamnulose 1-phosphotransferase | H(+) + L-rhamnulose 1-phosphate(2-) + ADP ⇌ L-rhamnulose + ATP | intracellular | 2.7.1.5 | LMOSLCC2376_2747 | -
L-Rhamnose ketol-isomerase | L-rhamnulose ⇌ L-rhamnopyranose | intracellular | 5.3.1.14 | LMOSLCC2376_2746 | -
L-Fuculose-1-phosphate lactaldehyde-lyase | (S)-lactaldehyde + glycerone phosphate ⇌ L-fuculose 1-phosphate(2-) | intracellular | 4.1.2.17 | LMOSLCC2376_2050 | -
ATP:D-fructose-6-phosphate 1-phosphotransferase | H(+) + D-fructofuranose 1,6-bisphosphate(4-) + ADP ⇌ ATP + beta-D-fructofuranose 6-phosphate(2-) | intracellular | 2.7.1.11 | LMOSLCC2376_1528 or LMOSLCC2376_0795 | -
D-Fructose-1,6-bisphosphate 1-phosphohydrolase | H2O + D-fructofuranose 1,6-bisphosphate(4-) ⇌ beta-D-fructofuranose 6-phosphate(2-) + phosphate | intracellular | 3.1.3.11 | LMOSLCC2376_0795 or LMOSLCC2376_1528 | -
D-mannose-6-phosphate aldose-ketose-isomerase | beta-D-fructofuranose 6-phosphate(2-) ⇌ D-mannopyranose 6-phosphate(2-) | intracellular | 5.3.1.8 | LMOSLCC2376_2067 | -
diphosphate:D-fructose-6-phosphate 1-phosphotransferase | H(+) + D-fructofuranose 1,6-bisphosphate(4-) + phosphate ⇌ diphosphate(3-) + beta-D-fructofuranose 6-phosphate(2-) | intracellular | 2.7.1.90 | LMOSLCC2376_0795 or LMOSLCC2376_1528 | -

Genes: LMOSLCC2376_0340, LMOSLCC2376_2088, LMOSLCC2376_2089, LMOSLCC2376_2449, LMOSLCC2376_0326, LMOSLCC2376_2349, LMOSLCC2376_1528, LMOSLCC2376_0795, LMOSLCC2376_0338, LMOSLCC2376_0339, LMOSLCC2376_0393, LMOSLCC2376_0395, LMOSLCC2376_0419, LMOSLCC2376_0421, LMOSLCC2376_2090, LMOSLCC2376_2092, LMOSLCC2376_2230, LMOSLCC2376_2627, LMOSLCC2376_0485, LMOSLCC2376_2697, LMOSLCC2376_2699, LMOSLCC2376_0024, LMOSLCC2376_0025, LMOSLCC2376_0026, LMOSLCC2376_0027, LMOSLCC2376_0086, LMOSLCC2376_0087, LMOSLCC2376_0088, LMOSLCC2376_0748, LMOSLCC2376_0749, LMOSLCC2376_0750, LMOSLCC2376_0751, LMOSLCC2376_1952, LMOSLCC2376_1955, LMOSLCC2376_1956, LMOSLCC2376_1957, LMOSLCC2376_0780, LMOSLCC2376_2067, LMOSLCC2376_0521, LMOSLCC2376_0522, LMOSLCC2376_0523, LMOSLCC2376_2051, LMOSLCC2376_2231, LMOSLCC2376_2746, LMOSLCC2376_2747, LMOSLCC2376_2745, LMOSLCC2376_2050